One subsystem of SRR9220463.asm1 (Gibbons-Lab/2021_microbiome_course_data), a genome-scale metabolic model of an organism or community that the file does not name: 9 reactions and 9 genes.
The model file names no subsystems; reactions are grouped by the subsystem or pathway that their identifiers have in BiGG, VMH, KEGG or MetaCyc, so a group may be only a fragment of its pathway.

1. Carboxymycobactin secretion  to periplasm
   Carboxymycobactin T (R=8 carbon, final carbon is carboxyl group) [cytosol] + H+ [periplasm] => Carboxymycobactin T (R=8 carbon, final carbon is carboxyl group) [periplasm] + H+ [cytosol]

2. Carboxymycobactin secretion  to extracellular
   Carboxymycobactin T (R=8 carbon, final carbon is carboxyl group) [periplasm] + H+ [periplasm] => Carboxymycobactin T (R=8 carbon, final carbon is carboxyl group) [extracellular space] + H+ [cytosol]

3. Iron transport from ferric dicitrate via ABC system  periplasm
   ATP [cytosol] + Fe(III)dicitrate [periplasm] + H2O [cytosol] => ADP [cytosol] + Fe(III)dicitrate [cytosol] + H+ [cytosol] + Phosphate [cytosol]
   Genes: k141_159_314 or (k141_200_7 and k141_200_8 and k141_75_18)

4. Ferric dicitrate chelation
   2 Citrate + Iron (Fe3+) <=> Fe(III)dicitrate  (cytosol)
   Genes: none (spontaneous)

5. Ferric dicitrate reductase  fmn
   2 Fe(III)dicitrate + Reduced FMN => 4 Citrate + 2 Fe2+ + FMN C17H19N4O9P + 2 H+  (cytosol)
   Genes: k141_130_91

6. Ferrypioverdine  Pputida specific  Ton dependent transport
   Ferrypyoverdine P putida KT2440 specific [extracellular space] + H+ [periplasm] => Ferrypyoverdine P putida KT2440 specific [periplasm] + H+ [cytosol]
   Genes: k141_148_1 and k141_148_2 and k141_76_7

7. Ferrypyoverdine  dissociation reduction  Pputida specific
   2 Ferrypyoverdine P putida KT2440 specific + Reduced pyrroloquinoline-quinone <=> 2 Fe2+ + 2 H+ + Pyrroloquinoline-quinone + 2 Pyoverdine P putida specific  (periplasm)

8. Pyoverdine export system
   ATP [cytosol] + H2O [cytosol] + Pyoverdine P putida specific [periplasm] => ADP [cytosol] + H+ [cytosol] + Phosphate [cytosol] + Pyoverdine P putida specific [extracellular space]
   Genes: k141_262_84

9. Ferripyoverdine complex formation  P putida KT2440 specific
   Iron (Fe3+) + Pyoverdine P putida specific <=> Ferrypyoverdine P putida KT2440 specific  (extracellular space)
   Genes: none (spontaneous)

Subsystem: Iron uptake and metabolism